AGORA2 Helicobacter pylori Hp H 24: ROS detoxification
Organism: Helicobacter pylori Hp H 24
3 reactions and 7 genes.
Reactions are grouped by the subsystem they have in other AGORA2 strains.

1. Superoxide Dismutase (SPODM), EC 1.15.1.1
   2 H+ + 2 superoxide -> Hydrogen peroxide + O2  (cytoplasm)
   Genes: DV44_RS05985

2. hydrogen peroxide reductase (thioredoxin) (THIORDXi), EC 1.11.1.7
   Hydrogen peroxide + Reduced thioredoxin -> 2 H2O + Oxidized thioredoxin  (cytoplasm)
   Genes: DV44_RS07675 or DV44_RS02525

3. Hydrogen-Peroxide:Hydrogen-Peroxide Oxidoreductase Ec:1.11.1.6 (r0010)
   2 Hydrogen peroxide -> 2 H2O + O2  (cytoplasm)
   Genes: DV44_RS05575 or DV44_RS07915 or WP_000719599.1 or WP_000247319.1 or WP_000247319.1 or WP_000719599.1 or DV44_RS07915 or DV44_RS05575

Genes: DV44_RS05985, DV44_RS07675, DV44_RS02525, DV44_RS05575, DV44_RS07915, WP_000719599.1, WP_000247319.1